Metabolic pathways - Xenorhabdus griffiniae (part 8 of 9)
KEGG pathway xgr01100
Organism: Xenorhabdus griffiniae (Prokaryotes > Bacteria > Enterobacteria > Xenorhabdus)
Derived from the reference map by orthology, which does not show that the pathway is active here.
Only part of this genome's gene assignments is listed here.

[Further reactions]
* Thiamin diphosphate <=> Thiamin triphosphate. Thiamin diphosphate + ADP <=> Thiamin triphosphate + AMP (R11319, EC 2.7.4.3). Catalysed by adenylate kinase: adk.
* 1-Phosphatidyl-D-myo-inositol <=> Inositol 1-phosphate. 1-Phosphatidyl-D-myo-inositol + H2O <=> Inositol 1-phosphate + 1,2-Diacyl-sn-glycerol (R03332, EC 3.1.4.3, 4.6.1.13). Catalysed by phospholipase C: QL128_01095; 1-phosphatidylinositol phosphodiesterase: QL128_10660.
* Inositol 1-phosphate <=> myo-Inositol. Inositol 1-phosphate + H2O <=> myo-Inositol + Orthophosphate (R01185, EC 3.1.3.25). Catalysed by myo-inositol-1(or 4)-monophosphatase: suhB.
* myo-Inositol <=> 2,4,6/3,5-Pentahydroxycyclohexanone. myo-Inositol + NAD+ <=> 2,4,6/3,5-Pentahydroxycyclohexanone + NADH + H+ (R01183, EC 1.1.1.18). Catalysed by myo-inositol 2-dehydrogenase / D-chiro-inositol 1-dehydrogenase: iolG (QL128_15635).
* 2,4,6/3,5-Pentahydroxycyclohexanone <=> 3D-3,5/4-Trihydroxycyclohexane-1,2-dione. 2,4,6/3,5-Pentahydroxycyclohexanone <=> 3D-3,5/4-Trihydroxycyclohexane-1,2-dione + H2O (R02782, EC 4.2.1.44). Catalysed by inosose dehydratase: iolE (QL128_15620).
* 3D-3,5/4-Trihydroxycyclohexane-1,2-dione <=> 5-Deoxy-D-glucuronate. 3D-3,5/4-Trihydroxycyclohexane-1,2-dione + H2O <=> 5-Deoxy-D-glucuronate (R08603, EC 3.7.1.22). Catalysed by 3D-(3,5/4)-trihydroxycyclohexane-1,2-dione acylhydrolase (decyclizing): iolD (QL128_15645).
* 5-Deoxy-D-glucuronate <=> 2-Deoxy-5-keto-D-gluconic acid (R08503, EC 5.3.1.30). Catalysed by 5-deoxy-glucuronate isomerase: iolB (QL128_15615).
* Menaquinone <=> Menaquinol. Menaquinone + H+ + NADH <=> Menaquinol + NAD+ (R02964, EC 1.6.5.2). Catalysed by NAD(P)H dehydrogenase (quinone): QL128_17775.
* 2-Polyprenyl-6-methoxyphenol <=> 2-Polyprenyl-6-methoxy-1,4-benzoquinone. 2-Polyprenyl-6-methoxyphenol + Oxygen <=> 2-Polyprenyl-6-methoxy-1,4-benzoquinone + H2O (R08773, EC 1.14.13.-). Catalysed by 2-octaprenyl-6-methoxyphenol hydroxylase: ubiH.
* 2-Polyprenyl-6-methoxy-1,4-benzoquinone <=> 2-Polyprenyl-3-methyl-6-methoxy-1,4-benzoquinone. 2-Polyprenyl-6-methoxy-1,4-benzoquinone + S-Adenosyl-L-methionine <=> 2-Polyprenyl-3-methyl-6-methoxy-1,4-benzoquinone + S-Adenosyl-L-homocysteine (R08774). Catalysed by demethylmenaquinone methyltransferase / 2-methoxy-6-polyprenyl-1,4-benzoquinol methylase: ubiE.
* 2-Polyprenyl-3-methyl-6-methoxy-1,4-benzoquinone <=> 2-Polyprenyl-3-methyl-5-hydroxy-6-methoxy-1,4-benzoquinone. 2-Polyprenyl-3-methyl-6-methoxy-1,4-benzoquinone + Reduced acceptor + Oxygen <=> 2-Polyprenyl-3-methyl-5-hydroxy-6-methoxy-1,4-benzoquinone + Acceptor + H2O (R08775, EC 1.14.13.-). Catalysed by 3-demethoxyubiquinol 3-hydroxylase: ubiF.
* Links Ubiquinol and Ubiquinone. 2 Ubiquinol + Oxygen + 4 H+ <=> 2 Ubiquinone + 2 H2O + 4 H+ (R11325, EC 7.1.1.7). Catalysed by cytochrome bd ubiquinol oxidase subunit I: QL128_11290, cydA (QL128_13350); cytochrome bd ubiquinol oxidase subunit II: cydB (QL128_11295), cydB (QL128_13345).
* Links Ubiquinol and Ubiquinone. 2 Ubiquinol + Oxygen + 8 H+ <=> 2 Ubiquinone + 2 H2O + 8 H+ (R11335, EC 7.1.1.3). Catalysed by cytochrome o ubiquinol oxidase subunit II: cyoA (QL128_16920); cytochrome o ubiquinol oxidase subunit I: cyoB (QL128_16925).
* meso-2,6-Diaminoheptanedioate <=> UDP-N-acetylmuramoyl-L-alanyl-gamma-D-glutamyl-meso-2,6-diaminopimelate. ATP + UDP-N-acetylmuramoyl-L-alanyl-D-glutamate + meso-2,6-Diaminoheptanedioate <=> ADP + Orthophosphate + UDP-N-acetylmuramoyl-L-alanyl-gamma-D-glutamyl-meso-2,6-diaminopimelate (R02788, EC 6.3.2.13). Catalysed by UDP-N-acetylmuramoyl-L-alanyl-D-glutamate--2,6-diaminopimelate ligase: murE (QL128_04055).
* UDP-N-acetylmuramoyl-L-alanyl-gamma-D-glutamyl-meso-2,6-diaminopimelate <=> UDP-N-acetylmuramoyl-L-alanyl-D-glutamyl-6-carboxy-L-lysyl-D-alanyl-D-alanine. ATP + UDP-N-acetylmuramoyl-L-alanyl-gamma-D-glutamyl-meso-2,6-diaminopimelate + D-Alanyl-D-alanine <=> ADP + Orthophosphate + UDP-N-acetylmuramoyl-L-alanyl-D-glutamyl-6-carboxy-L-lysyl-D-alanyl-D-alanine (R04617, EC 6.3.2.10). Catalysed by UDP-N-acetylmuramoyl-tripeptide--D-alanyl-D-alanine ligase: murF (QL128_04050).
* UDP-N-acetylmuramoyl-L-alanyl-D-glutamyl-6-carboxy-L-lysyl-D-alanyl-D-alanine <=> Undecaprenyl-diphospho-N-acetylmuramoyl-L-alanyl-D-glutamyl-meso-2,6-diaminopimeloyl-D-alanyl-D-alanine. UDP-N-acetylmuramoyl-L-alanyl-D-glutamyl-6-carboxy-L-lysyl-D-alanyl-D-alanine + di-trans,poly-cis-Undecaprenyl phosphate <=> UMP + Undecaprenyl-diphospho-N-acetylmuramoyl-L-alanyl-D-glutamyl-meso-2,6-diaminopimeloyl-D-alanyl-D-alanine (R05630, EC 2.7.8.13). Catalysed by phospho-N-acetylmuramoyl-pentapeptide-transferase: mraY (QL128_04045).
* Undecaprenyl-diphospho-N-acetylmuramoyl-L-alanyl-D-glutamyl-meso-2,6-diaminopimeloyl-D-alanyl-D-alanine <=> Undecaprenyl-diphospho-N-acetylmuramoyl-(N-acetylglucosamine)-L-alanyl-D-glutamyl-meso-2,6-diaminopimeloyl-D-alanyl-D-alanine. Undecaprenyl-diphospho-N-acetylmuramoyl-L-alanyl-D-glutamyl-meso-2,6-diaminopimeloyl-D-alanyl-D-alanine + UDP-N-acetyl-alpha-D-glucosamine <=> Undecaprenyl-diphospho-N-acetylmuramoyl-(N-acetylglucosamine)-L-alanyl-D-glutamyl-meso-2,6-diaminopimeloyl-D-alanyl-D-alanine + UDP (R05032, EC 2.4.1.227). Catalysed by UDP-N-acetylglucosamine--N-acetylmuramyl-(pentapeptide) pyrophosphoryl-undecaprenol N-acetylglucosamine transferase: murG (QL128_04030).
* UDP-glucose <=> D-Glucose 1-phosphate. UDP-glucose + H2O <=> UMP + D-Glucose 1-phosphate (R00287, EC 3.6.1.9). Catalysed by nucleoside triphosphate diphosphatase: mazG.
* alpha,alpha'-Trehalose 6-phosphate <=> D-Glucose. H2O + alpha,alpha'-Trehalose 6-phosphate <=> D-Glucose + D-Glucose 6-phosphate (R00837, EC 3.2.1.93). Catalysed by trehalose-6-phosphate hydrolase: treC (QL128_00520).
* D-Glucuronolactone <=> D-Glucarate. D-Glucuronolactone + NAD+ + 2 H2O <=> D-Glucarate + NADH + H+ (R02957, EC 1.2.1.3). Catalysed by aldehyde dehydrogenase (NAD+): QL128_04230.
* O-Succinyl-L-homoserine <=> 2-Oxobutanoate. O-Succinyl-L-homoserine + H2O <=> 2-Oxobutanoate + Succinate + Ammonia (R00999, EC 2.5.1.48). Catalysed by cystathionine gamma-synthase: metB.
* O-Succinyl-L-homoserine <=> L-Homocysteine. O-Succinyl-L-homoserine + Hydrogen sulfide <=> L-Homocysteine + Succinate (R01288, EC 2.5.1.48). Catalysed by cystathionine gamma-synthase: metB.
* Indole-3-acetaldehyde <=> Indole-3-acetate. Indole-3-acetaldehyde + NAD+ + H2O <=> Indole-3-acetate + NADH + H+ (R02678, EC 1.2.1.3). Catalysed by aldehyde dehydrogenase (NAD+): QL128_04230.
* 3-Indoleacetonitrile <=> Indole-3-acetate. 3-Indoleacetonitrile + 2 H2O <=> Indole-3-acetate + Ammonia (R03093, EC 3.5.5.1). Catalysed by nitrilase: QL128_02895.
* 4-Hydroxybenzoyl-CoA <=> 4-Hydroxybenzoate. 4-Hydroxybenzoyl-CoA + H2O <=> 4-Hydroxybenzoate + CoA (R01301, EC 3.1.2.23). Catalysed by 4-hydroxybenzoyl-CoA thioesterase: QL128_02875.
* Phenylacetyl-CoA <=> Phenylacetic acid. Phenylacetyl-CoA + H2O <=> Phenylacetic acid + CoA (R09840, EC 3.1.2.-). Catalysed by acyl-CoA thioesterase: paaI (QL128_00570).
* 3,4-Dihydroxyphenylacetaldehyde <=> 3,4-Dihydroxyphenylacetate. 3,4-Dihydroxyphenylacetaldehyde + NAD+ + H2O <=> 3,4-Dihydroxyphenylacetate + NADH + H+ (R03300, EC 1.2.1.39). Catalysed by phenylacetaldehyde dehydrogenase: QL128_17675.
* Nicotinate D-ribonucleotide <=> Nicotinate. Nicotinate D-ribonucleotide + Diphosphate + ADP + Orthophosphate <=> Nicotinate + 5-Phospho-alpha-D-ribose 1-diphosphate + ATP + H2O + H+ (R01724, EC 6.3.4.21). Catalysed by nicotinate phosphoribosyltransferase: pncB (QL128_12540).
* Nicotinate <=> Nicotinamide. Nicotinamide + H2O <=> Nicotinate + Ammonia (R01268, EC 3.5.1.19). Catalysed by nicotinamidase/pyrazinamidase: pncA (QL128_09740).
* Nicotinate D-ribonucleotide <=> Deamino-NAD+. Deamino-NAD+ + H2O <=> AMP + Nicotinate D-ribonucleotide (R03004, EC 3.6.1.22, 3.6.1.9). Catalysed by NAD+ diphosphatase: nudC (QL128_01815); nucleoside triphosphate diphosphatase: mazG.
* Nicotinate D-ribonucleotide <=> Nicotinate D-ribonucleoside. Nicotinate D-ribonucleotide + H2O <=> Nicotinate D-ribonucleoside + Orthophosphate (R03346, EC 3.1.3.5). Catalysed by 5'/3'-nucleotidase: surE; 5'-nucleotidase / UDP-sugar diphosphatase: ushA.
* Nicotinate D-ribonucleoside <=> Nicotinate. Nicotinate D-ribonucleoside + Orthophosphate <=> Nicotinate + alpha-D-Ribose 1-phosphate + H+ (R02295, EC 2.4.2.1). Catalysed by purine-nucleoside phosphorylase: deoD.
* NAD+ <=> NADP+. ATP + NAD+ <=> ADP + NADP+ (R00104, EC 2.7.1.23). Catalysed by NAD+ kinase: nadK (QL128_05975).
* NAD+ <=> NADP+. NADPH + NAD+ <=> NADP+ + NADH (R00112, EC 1.6.1.1). Catalysed by NAD(P) transhydrogenase: sthA (QL128_20140).
* NAD+ <=> Nicotinamide. NAD+ + Histone N6-acetyl-L-lysine + H2O <=> Nicotinamide + Histone-L-lysine + O-Acetyl-ADP-ribose + H+ (R10633, EC 2.3.1.286). Catalysed by NAD-dependent protein deacetylase/lipoamidase: cobB (QL128_07730).
* NAD+ <=> Nicotinamide. NAD+ + Protein N6-acetyl-L-lysine + H2O <=> Nicotinamide + Protein lysine + O-Acetyl-ADP-ribose + H+ (R10634, EC 2.3.1.286). Catalysed by NAD-dependent protein deacetylase/lipoamidase: cobB.
* NAD+ <=> NADP+. NADPH + NAD+ + H+ <=> NADP+ + NADH + H+ (R13176, EC 7.1.1.1). Catalysed by proton-translocating NAD(P)+ transhydrogenase subunit alpha: pntA (QL128_10565); proton-translocating NAD(P)+ transhydrogenase subunit beta: pntB (QL128_10560).
* dGDP <=> dGTP. dGTP + Pyruvate <=> dGDP + Phosphoenolpyruvate (R01858, EC 2.7.1.40). Catalysed by pyruvate kinase: pykF, pyk.
* dGDP <=> dGMP. ATP + dGMP <=> ADP + dGDP (R02090, EC 2.7.4.8). Catalysed by guanylate kinase: gmk.
* dCDP <=> dCMP. ATP + dCMP <=> ADP + dCDP (R01665, EC 2.7.4.25). Catalysed by CMP/dCMP kinase: cmk.
* L-Alanine <=> D-Alanine (R00401, EC 5.1.1.1). Catalysed by alanine racemase: alr (QL128_03455), alr (QL128_09715).
* Formate <=> CO2. Formate + NAD+ <=> H+ + CO2 + NADH (R00519, EC 1.17.1.9). Catalysed by formate dehydrogenase major subunit: fdnG (QL128_20875); formate dehydrogenase iron-sulfur subunit: fdxH (QL128_20870); formate dehydrogenase subunit gamma: fdoI (QL128_20865).
* 4-Guanidinobutanoate <=> 4-Aminobutanoate. L-Arginine + 4-Aminobutanoate <=> L-Ornithine + 4-Guanidinobutanoate (R01989, EC 2.1.4.1). Catalysed by glycine amidinotransferase: QL128_10505, QL128_18180.
* L-Arginine <=> D-Arginine (R00567, EC 5.1.1.10). Catalysed by amino-acid racemase: QL128_11075; amino-acid racemase: alr.
* Indole <=> L-Tryptophan. L-Tryptophan + H2O <=> Indole + Pyruvate + Ammonia (R00673, EC 4.1.99.1). Catalysed by tryptophanase: QL128_19390.
* Indole <=> L-Tryptophan. L-Serine + Indole <=> L-Tryptophan + H2O (R00674, EC 4.2.1.20). Catalysed by tryptophan synthase alpha chain: trpA; tryptophan synthase beta chain: trpB.
* Pyridoxal phosphate <=> Pyridoxamine phosphate. Pyridoxamine phosphate + H2O + Oxygen <=> Pyridoxal phosphate + Ammonia + Hydrogen peroxide (R00277, EC 1.4.3.5). Catalysed by pyridoxamine 5'-phosphate oxidase: pdxH.
* Pyridoxamine phosphate <=> Pyridoxamine. ATP + Pyridoxamine <=> ADP + Pyridoxamine phosphate (R02493, EC 2.7.1.35). Catalysed by pyridoxine kinase: pdxY.
* D-Gluconic acid <=> 6-Phospho-D-gluconate. ATP + D-Gluconic acid <=> ADP + 6-Phospho-D-gluconate (R01737, EC 2.7.1.12). Catalysed by gluconokinase: gntK (QL128_02975).
* O-Phospho-L-serine <=> L-Cysteine. O-Phospho-L-serine + Hydrogen sulfide <=> L-Cysteine + Orthophosphate (R07274, EC 2.5.1.47). Catalysed by cysteine synthase: cysK, QL128_16680.
* Thiamine <=> Thiamin monophosphate. ATP + Thiamine <=> ADP + Thiamin monophosphate (R02134, EC 2.7.1.89). Catalysed by thiamine kinase: QL128_07690.
* Thymine <=> Thymidine. Thymidine + Orthophosphate <=> Thymine + 2-Deoxy-D-ribose 1-phosphate (R01570, EC 2.4.2.4). Catalysed by thymidine phosphorylase: deoA (QL128_17595).
* Thymidine <=> dTMP. ATP + Thymidine <=> ADP + dTMP (R01567, EC 2.7.1.21). Catalysed by thymidine kinase: QL128_09815.
* dTTP <=> dTMP. dTTP + H2O <=> dTMP + Diphosphate (R11323, EC 3.6.1.9). Catalysed by nucleoside triphosphate diphosphatase: mazG.
* dTMP <=> Thymine. dTMP + H2O <=> Thymine + 2-Deoxy-D-ribose 1-phosphate (R12956, EC 3.2.2.10). Catalysed by pyrimidine/purine-5'-nucleotide nucleosidase: ppnN.
* Thymidine <=> dTMP. dTMP + H2O <=> Thymidine + Orthophosphate (R01569, EC 3.1.3.5, 3.1.3.89). Catalysed by 5'/3'-nucleotidase: surE; 5'-deoxynucleotidase: yfbR; 5'-nucleotidase / UDP-sugar diphosphatase: ushA.
* 7,8-Diaminononanoate <=> 8-Amino-7-(carboxyamino)nonanoate. 7,8-Diaminononanoate + CO2 <=> 8-Amino-7-(carboxyamino)nonanoate (R12933, EC 6.3.3.3). Catalysed by dethiobiotin synthetase: bioD.
* 3-Hydroxypimeloyl-CoA <=> 3-Oxopimeloyl-CoA. 3-Hydroxypimeloyl-CoA + NAD+ <=> 3-Oxopimeloyl-CoA + NADH + H+ (R05305, EC 1.1.1.35). Catalysed by 3-hydroxyacyl-CoA dehydrogenase / enoyl-CoA hydratase / 3-hydroxybutyryl-CoA epimerase: fadJ; 3-hydroxyacyl-CoA dehydrogenase / enoyl-CoA hydratase / 3-hydroxybutyryl-CoA epimerase / enoyl-CoA isomerase: fadB.
* 3-Oxopimeloyl-CoA <=> Glutaryl-CoA. 3-Oxopimeloyl-CoA + CoA <=> Glutaryl-CoA + Acetyl-CoA (R05586, EC 2.3.1.16). Catalysed by acetyl-CoA acyltransferase: fadA, fadI.
* Biotin <=> Biotinyl-5'-AMP. ATP + Biotin <=> Diphosphate + Biotinyl-5'-AMP (R01074, EC 6.3.4.15). Catalysed by BirA family transcriptional regulator, biotin operon repressor / biotin---[acetyl-CoA-carboxylase] ligase: birA (QL128_20075).
* Biotinyl-5'-AMP <=> Holo-[carboxylase]. Biotinyl-5'-AMP + Apo-[carboxylase] <=> AMP + Holo-[carboxylase] (R05145, EC 6.3.4.15). Catalysed by BirA family transcriptional regulator, biotin operon repressor / biotin---[acetyl-CoA-carboxylase] ligase: birA.
* HCO3- <=> CO2. HCO3- + H+ <=> CO2 + H2O (R10092, EC 4.2.1.1). Catalysed by carbonic anhydrase: can (QL128_03915).
* Maltose <=> D-Glucose. Amylose + n D-Glucose <=> n Maltose (R05196, EC 2.4.1.25). Catalysed by 4-alpha-glucanotransferase: malQ.
* Tetrahydrobiopterin <=> 7,8-Dihydrobiopterin. Tetrahydrobiopterin + NADP+ <=> 7,8-Dihydrobiopterin + NADPH + H+ (R11765, EC 1.5.1.3). Catalysed by dihydrofolate reductase: folA.
* O-Acetyl-L-serine <=> S-Sulfo-L-cysteine. O-Acetyl-L-serine + Thiosulfate <=> S-Sulfo-L-cysteine + Acetate (R03132, EC 2.5.1.144). Catalysed by S-sulfo-L-cysteine synthase (O-acetyl-L-serine-dependent): cysM (QL128_06610).
* Reduced FMN <=> Prenylated FMNH2. Dimethylallyl phosphate + Reduced FMN <=> Prenylated FMNH2 + Orthophosphate (R11225, EC 2.5.1.129). Catalysed by flavin prenyltransferase: QL128_06970.
* 2-Hydroxyhepta-2,4-dienedioate <=> 2,4-Dihydroxyhept-2-enedioate. 2-Hydroxyhepta-2,4-dienedioate + H2O <=> 2,4-Dihydroxyhept-2-enedioate (R06897, EC 4.2.1.-). Catalysed by 2-oxo-hept-3-ene-1,7-dioate hydratase: hpaH (QL128_15710).
* 2-Oxohept-3-enedioate <=> 2,4-Dihydroxyhept-2-enedioate. 2-Oxohept-3-enedioate + H2O <=> 2,4-Dihydroxyhept-2-enedioate (R04132, EC 4.2.1.-). Catalysed by 2-oxo-hept-3-ene-1,7-dioate hydratase: hpaH.
* S-(Hydroxymethyl)glutathione <=> S-Formylglutathione. S-(Hydroxymethyl)glutathione + NAD+ <=> S-Formylglutathione + NADH + H+ (R06983, EC 1.1.1.284). Catalysed by S-(hydroxymethyl)glutathione dehydrogenase / alcohol dehydrogenase: QL128_11510.
* S-Formylglutathione <=> Formate. S-Formylglutathione + H2O <=> Formate + Glutathione (R00527, EC 3.1.2.12). Catalysed by S-formylglutathione hydrolase: fghA (QL128_11515).
* Molybdoenzyme molybdenum cofactor <=> Guanylyl molybdenum cofactor. Molybdoenzyme molybdenum cofactor + GTP <=> Guanylyl molybdenum cofactor + Diphosphate (R11581, EC 2.7.7.77). Catalysed by molybdenum cofactor guanylyltransferase: mobA (QL128_01515).
* 5-Oxoproline <=> L-Glutamate. ATP + 5-Oxoproline + 2 H2O <=> ADP + Orthophosphate + L-Glutamate (R00251, EC 3.5.2.9). Catalysed by 5-oxoprolinase (ATP-hydrolysing) subunit A: QL128_01885.
* Propanoate <=> Propanoyl-CoA. ATP + Propanoate + CoA <=> AMP + Diphosphate + Propanoyl-CoA (R00925, EC 6.2.1.1, 6.2.1.17). Catalysed by acetyl-CoA synthetase: acs; propionyl-CoA synthetase: QL128_05155.
* Propanoate <=> Propanoyl phosphate. ATP + Propanoate <=> ADP + Propanoyl phosphate (R01353, EC 2.7.2.1). Catalysed by acetate kinase: ackA.
* D-Galactosamine 6-phosphate <=> D-Tagatose 6-phosphate. D-Galactosamine 6-phosphate + H2O <=> D-Tagatose 6-phosphate + Ammonia (R08365, EC 3.5.99.-). Catalysed by D-galactosamine 6-phosphate deaminase/isomerase: QL128_06740.
* D-Tagatose 6-phosphate <=> D-Tagatose 1,6-bisphosphate. D-Tagatose 6-phosphate + ATP <=> D-Tagatose 1,6-bisphosphate + ADP (R03236, EC 2.7.1.11). Catalysed by 6-phosphofructokinase 1: pfkA.
* D-Tagatose 1,6-bisphosphate <=> D-Glyceraldehyde 3-phosphate. D-Tagatose 1,6-bisphosphate <=> Glycerone phosphate + D-Glyceraldehyde 3-phosphate (R01069, EC 4.1.2.40). Catalysed by tagatose 1,6-diphosphate aldolase GatY/KbaY: QL128_06765; D-tagatose-1,6-bisphosphate aldolase subunit GatZ/KbaZ: QL128_06735.
* D-Tagatose 6-phosphate <=> D-Tagatose 1,6-bisphosphate. CTP + D-Tagatose 6-phosphate <=> CDP + D-Tagatose 1,6-bisphosphate (R03237, EC 2.7.1.11). Catalysed by 6-phosphofructokinase 1: pfkA.
* D-Tagatose 6-phosphate <=> D-Tagatose 1,6-bisphosphate. UTP + D-Tagatose 6-phosphate <=> UDP + D-Tagatose 1,6-bisphosphate (R03238, EC 2.7.1.11). Catalysed by 6-phosphofructokinase 1: pfkA.
* D-Tagatose 6-phosphate <=> D-Tagatose 1,6-bisphosphate. ITP + D-Tagatose 6-phosphate <=> IDP + D-Tagatose 1,6-bisphosphate (R03239, EC 2.7.1.11). Catalysed by 6-phosphofructokinase 1: pfkA.
* myo-Inositol 4-phosphate <=> myo-Inositol. myo-Inositol 4-phosphate + H2O <=> myo-Inositol + Orthophosphate (R01186, EC 3.1.3.25). Catalysed by myo-inositol-1(or 4)-monophosphatase: suhB.
* Glycerone <=> Glycerol. Glycerol + NAD+ <=> Glycerone + NADH + H+ (R01034, EC 1.1.1.6). Catalysed by glycerol dehydrogenase: QL128_01955.
* 4-Aminobutyraldehyde <=> 4-Aminobutanoate. 4-Aminobutyraldehyde + NADP+ + H2O <=> 4-Aminobutanoate + NADPH + H+ (R01986, EC 1.2.1.3). Catalysed by aldehyde dehydrogenase (NAD+): QL128_04230.
* 4-Aminobutyraldehyde <=> 4-Aminobutanoate. 4-Aminobutyraldehyde + NAD+ + H2O <=> 4-Aminobutanoate + NADH + H+ (R02549, EC 1.2.1.3). Catalysed by aldehyde dehydrogenase (NAD+): QL128_04230.
* Putrescine <=> N-Acetylputrescine. Acetyl-CoA + Putrescine <=> CoA + N-Acetylputrescine (R01154, EC 2.3.1.57). Catalysed by diamine N-acetyltransferase: speG (QL128_07965), QL128_18675.
* 3,4-Dihydroxymandelaldehyde <=> 3,4-Dihydroxyphenylethyleneglycol. 3,4-Dihydroxyphenylethyleneglycol + NAD+ <=> 3,4-Dihydroxymandelaldehyde + NADH + H+ (R04880, EC 1.1.1.1). Catalysed by S-(hydroxymethyl)glutathione dehydrogenase / alcohol dehydrogenase: QL128_11510; acetaldehyde dehydrogenase / alcohol dehydrogenase: adhE; alcohol dehydrogenase: yiaY (QL128_12895).
* L-Glutamate 5-semialdehyde <=> L-Glutamate. L-Glutamate 5-semialdehyde + NAD+ + H2O <=> L-Glutamate + NADH + H+ (R00245, EC 1.2.1.88). Catalysed by RHH-type transcriptional regulator, proline utilization regulon repressor / proline dehydrogenase / delta 1-pyrroline-5-carboxylate dehydrogenase: putA.
* 3'-Phosphoadenylyl sulfate <=> Adenylyl sulfate. 3'-Phosphoadenylyl sulfate + H2O <=> Adenylyl sulfate + Orthophosphate (R00508, EC 3.1.3.7). Catalysed by 3'(2'), 5'-bisphosphate nucleotidase: cysQ (QL128_19275).
* sn-Glycerol 3-phosphate <=> Glycerone phosphate. sn-Glycerol 3-phosphate + NAD+ <=> Glycerone phosphate + NADH + H+ (R00842, EC 1.1.1.94). Catalysed by glycerol-3-phosphate dehydrogenase (NAD(P)+): gpsA (QL128_20545).
* sn-Glycerol 3-phosphate <=> Glycerone phosphate. sn-Glycerol 3-phosphate + NADP+ <=> Glycerone phosphate + NADPH + H+ (R00844, EC 1.1.1.94). Catalysed by glycerol-3-phosphate dehydrogenase (NAD(P)+): gpsA.
* sn-Glycerol 3-phosphate <=> Glycerol. ATP + Glycerol <=> ADP + sn-Glycerol 3-phosphate (R00847, EC 2.7.1.30). Catalysed by glycerol kinase: glpK (QL128_20360).
* sn-Glycerol 3-phosphate <=> Glycerone phosphate. sn-Glycerol 3-phosphate + FAD <=> Glycerone phosphate + FADH2 (R00848, EC 1.1.5.3). Catalysed by glycerol-3-phosphate dehydrogenase: glpD (QL128_00680).
* sn-Glycerol 3-phosphate <=> 1-Acyl-sn-glycerol 3-phosphate. Acyl phosphate + sn-Glycerol 3-phosphate <=> 1-Acyl-sn-glycerol 3-phosphate + Orthophosphate (R12241, EC 2.3.1.275). Catalysed by acyl phosphate:glycerol-3-phosphate acyltransferase: plsY (QL128_18500).
* 1,2-Diacyl-sn-glycerol <=> Phosphatidate. ATP + 1,2-Diacyl-sn-glycerol <=> ADP + Phosphatidate (R02240, EC 2.7.1.107). Catalysed by diacylglycerol kinase (ATP): QL128_03405.
* N-Acetyl-D-glucosamine 6-phosphate <=> D-Glucosamine 6-phosphate. N-Acetyl-D-glucosamine 6-phosphate + H2O <=> D-Glucosamine 6-phosphate + Acetate (R02059, EC 3.5.1.25). Catalysed by N-acetylglucosamine-6-phosphate deacetylase: nagA (QL128_13575).
* N-Acetyl-D-glucosamine 6-phosphate <=> N-Acetylmuramic acid 6-phosphate. (R)-Lactate + N-Acetyl-D-glucosamine 6-phosphate <=> N-Acetylmuramic acid 6-phosphate + H2O (R08555, EC 4.2.1.126). Catalysed by N-acetylmuramic acid 6-phosphate etherase: murQ (QL128_01595).
* Globotriaosylceramide <=> Globoside. H2O + Globoside <=> N-Acetyl-D-galactosamine + Globotriaosylceramide (R05963, EC 3.2.1.52). Catalysed by hexosaminidase: QL128_13555.
* GM3 <=> GM2. GM2 + H2O <=> GM3 + N-Acetyl-D-galactosamine (R06004, EC 3.2.1.52). Catalysed by hexosaminidase: QL128_13555.
* CDP-diacylglycerol <=> Phosphatidylglycerophosphate. CDP-diacylglycerol + sn-Glycerol 3-phosphate <=> CMP + Phosphatidylglycerophosphate (R01801, EC 2.7.8.5). Catalysed by CDP-diacylglycerol---glycerol-3-phosphate 3-phosphatidyltransferase: pgsA (QL128_08905).
* Phosphatidylglycerophosphate <=> Phosphatidylglycerol. Phosphatidylglycerophosphate + H2O <=> Phosphatidylglycerol + Orthophosphate (R02029, EC 3.1.3.27). Catalysed by phosphatidylglycerophosphatase A: pgpA (QL128_17015).
* Cardiolipin <=> Phosphatidylglycerol. 2 Phosphatidylglycerol <=> Cardiolipin + Glycerol (R07390, EC 2.7.8.-). Catalysed by cardiolipin synthase A/B: cls (QL128_09860).
* D-Glucose 6-phosphate <=> D-Glucose. ATP + D-Glucose <=> ADP + D-Glucose 6-phosphate (R00299, EC 2.7.1.2). Catalysed by glucokinase: glk.
* D-Glucose 6-phosphate <=> D-Fructose 6-phosphate (R00771, EC 5.3.1.9). Catalysed by glucose-6-phosphate isomerase: pgi.
* Lactosylceramide sulfate <=> Gangliotriaosylceramide-II3 sulfate. Gangliotriaosylceramide-II3 sulfate + H2O <=> Lactosylceramide sulfate + N-Acetyl-D-galactosamine (R12963, EC 3.2.1.52). Catalysed by hexosaminidase: QL128_13555.
* Glutathione <=> Cys-Gly. Glutathione + H2O <=> Cys-Gly + L-Glutamate (R00494, EC 3.4.19.13). Catalysed by gamma-glutamyltranspeptidase / glutathione hydrolase: ggt (QL128_17090).
* Cys-Gly <=> Glycine + L-Cysteine. Cys-Gly + H2O <=> L-Cysteine + Glycine (R00899, EC 3.4.11.1, 3.4.11.2, 3.4.11.23, 3.4.13.-). Catalysed by leucyl aminopeptidase: pepA (QL128_18275); aminopeptidase N: pepN (QL128_12535); dipeptidase D: pepD (QL128_14370); PepB aminopeptidase: pepB (QL128_06475).
* Glutathione <=> (5-L-Glutamyl)-L-amino acid. Glutathione + L-Amino acid <=> Cys-Gly + (5-L-Glutamyl)-L-amino acid (R01262, EC 2.3.2.2). Catalysed by gamma-glutamyltranspeptidase / glutathione hydrolase: ggt.
* Glutathione <=> R-S-Glutathione. RX + Glutathione <=> Halide + R-S-Glutathione (R03522, EC 2.5.1.18). Catalysed by glutathione S-transferase: QL128_05150, QL128_09900, QL128_12840.
* R-S-Glutathione <=> R-S-Cysteinylglycine. R-S-Glutathione + H2O <=> R-S-Cysteinylglycine + L-Glutamate (R03916, EC 2.3.2.2). Catalysed by gamma-glutamyltranspeptidase / glutathione hydrolase: ggt.
* R-S-Cysteinylglycine <=> S-Substituted L-cysteine. R-S-Cysteinylglycine + H2O <=> S-Substituted L-cysteine + Glycine (R04951, EC 3.4.11.1, 3.4.11.2, 3.4.11.23, 3.4.13.-). Catalysed by leucyl aminopeptidase: pepA; aminopeptidase N: pepN; dipeptidase D: pepD; PepB aminopeptidase: pepB.
* Glutathione disulfide <=> Glutathione. 2 Glutathione + NADP+ <=> Glutathione disulfide + NADPH + H+ (R00115, EC 1.8.1.7). Catalysed by glutathione reductase (NADPH): gorA (QL128_01465).
* L-Fuculose 1-phosphate <=> Glycerone phosphate. L-Fuculose 1-phosphate <=> Glycerone phosphate + (S)-Lactaldehyde (R02262, EC 4.1.2.17). Catalysed by L-fuculose-phosphate aldolase: QL128_06715.
* Peptide <=> L-Proline. Peptide + H2O <=> L-Proline + Peptide (R00135, EC 3.4.11.5). Catalysed by proline iminopeptidase: pip (QL128_08200).
* 4-Hydroxy-2-oxoglutarate <=> Glyoxylate. 4-Hydroxy-2-oxoglutarate <=> Pyruvate + Glyoxylate (R00470, EC 4.1.3.42). Catalysed by 2-dehydro-3-deoxyphosphogluconate aldolase / (4S)-4-hydroxy-2-oxoglutarate aldolase: QL128_18430.
* L-Asparagine <=> L-Aspartate. ATP + L-Aspartate + Ammonia <=> AMP + Diphosphate + L-Asparagine (R00483, EC 6.3.1.1). Catalysed by aspartate--ammonia ligase: asnA (QL128_00150).
* L-Asparagine <=> L-Aspartate. L-Asparagine + H2O <=> L-Aspartate + Ammonia (R00485, EC 3.5.1.1). Catalysed by L-asparaginase: ansA (QL128_09745), ansB (QL128_12670).
* Nitrile <=> Ammonia. Nitrile + 2 H2O <=> Carboxylate + Ammonia (R00540, EC 3.5.5.1). Catalysed by nitrilase: QL128_02895.
* L-Asparagine <=> L-Aspartate. ATP + L-Aspartate + L-Glutamine + H2O <=> AMP + Diphosphate + L-Asparagine + L-Glutamate (R00578, EC 6.3.5.4). Catalysed by asparagine synthase (glutamine-hydrolysing): asnB (QL128_01990).
* ITP <=> IDP. ITP + H2O <=> IDP + Orthophosphate (R00719, EC 3.6.1.73). Catalysed by inosine/xanthosine triphosphatase: yjjX (QL128_17400).
* ITP <=> IMP. ITP + H2O <=> IMP + Diphosphate (R00720, EC 3.6.1.66). Catalysed by XTP/dITP diphosphohydrolase: rdgB; nucleoside triphosphate diphosphatase: mazG.
* ITP <=> IDP. ATP + IDP <=> ADP + ITP (R00722, EC 2.7.4.6). Catalysed by nucleoside-diphosphate kinase: ndk.
* Ethanol <=> Acetaldehyde. Ethanol + NAD+ <=> Acetaldehyde + NADH + H+ (R00754, EC 1.1.1.1). Catalysed by S-(hydroxymethyl)glutathione dehydrogenase / alcohol dehydrogenase: QL128_11510; acetaldehyde dehydrogenase / alcohol dehydrogenase: adhE; alcohol dehydrogenase: yiaY.
* D-Sorbitol <=> D-Fructose. D-Sorbitol + NAD+ <=> D-Fructose + NADH + H+ (R00875, EC 1.1.1.14). Catalysed by L-iditol 2-dehydrogenase: QL128_01765.
* D-Ribose <=> D-Ribose 5-phosphate. ATP + D-Ribose <=> ADP + D-Ribose 5-phosphate (R01051, EC 2.7.1.15). Catalysed by ribokinase: rbsK (QL128_00180).
* ADP-ribose <=> D-Ribose 5-phosphate. ADP-ribose + H2O <=> AMP + D-Ribose 5-phosphate (R01054, EC 3.6.1.13, 3.6.1.-). Catalysed by ADP-ribose diphosphatase: nudF (QL128_18565); ADP compounds hydrolase: nudE (QL128_00300).
* Butanal <=> Butanoyl-CoA. Butanal + CoA + NAD+ <=> Butanoyl-CoA + NADH + H+ (R01172, EC 1.2.1.10). Catalysed by acetaldehyde dehydrogenase / alcohol dehydrogenase: adhE.
* O-Acetyl-L-homoserine <=> L-Homocysteine. O-Acetyl-L-homoserine + Hydrogen sulfide <=> L-Homocysteine + Acetate (R01287, EC 2.5.1.49). Catalysed by O-acetylhomoserine (thiol)-lyase: QL128_18795.
